One subsystem of Sinorhizobium_meliloti_1021_SEED_model (Unsaif/metabolic_modelling_advancements), a genome-scale metabolic model of Sinorhizobium meliloti 1021: 3 reactions and 3 genes.
The model file names no subsystems; reactions are grouped by the subsystem or pathway that their identifiers have in BiGG, VMH, KEGG or MetaCyc, so a group may be only a fragment of its pathway.

1. L-Glutamate racemase, EC 5.1.1.3
   L-Glutamate <-> D-Glutamate  (cytosol_0)
   Genes: smc00483

2. UDP-N-acetylmuramoyl-L-alanine:D-glutamate ligase(ADP-forming), EC 6.3.2.9
   UDP-N-acetylmuramoyl-L-alanine + D-Glutamate + ATP -> H+ + Phosphate + UDP-N-acetylmuramoyl-L-alanyl-D-glutamate + ADP  (cytosol_0)
   Genes: smc01864

3. UDP-N-acetylmuramate:L-alanine ligase (ADP-forming), EC 6.3.2.8
   UDP-MurNAc + ATP + L-Alanine -> UDP-N-acetylmuramoyl-L-alanine + H+ + Phosphate + ADP  (cytosol_0)
   Genes: smc01867

Subsystem: D-Glutamine and D-glutamate metabolism